Lactobacillus casei strain W14 (Tjmoutinho/Lactobacillus): Exchange and demand reactions
Organism: Lacticaseibacillus casei
105 reactions.

Boundary reactions, extracellular, both ways: H+; L-methionine R-oxide; Pb; Glycine; L-alanylglycine; ala-L-Thr-L; ala-L-glu-L; Salicin; Cd2+; GLUM; D-Fructose; Glycerol-3-phosphate; H2O; Cu2+; D-Mannitol; Cys-Gly; GLCN; NH3; hexanesulfonate; Fe2+; Maltose; Glycerol; Gly-Met; Phosphate; L-Methionine; Choline sulfate; Zn2+; Choline; ala-L-asp-L; Sucrose; Melibiose; ethanesulfonate; Dulcose; Taurine; 2-keto-3-deoxygluconate; Gly-Phe; D-Serine; L-Serine; D-Methionine; N-Acetyl-D-glucosamine; Butyro-betaine; Gly-Cys; Ursin; XAN; Gly-Gln; Riboflavin; Amylotriose; Sorbitol; D-Alanine; Mg; K+; D-Mannose; Thyminose; Isethionate; butanesulfonate; L-Lysine; BET; Gly-Tyr; fe3; Na+; Mn2+; Co2+; ARSENOBETAINE; L-Methionine S-oxide; Hg2+; Ala-Leu; L-Cysteate; gly-asp-L; D-Glucose; MOPS; TRHL; D-Ribose; crotonobetaine; Sulfoacetate; gly-pro-L; Maltohexaose; Gly-Leu; O2; gly-glu-L; methanesulfonate; Ala-Gln; Uracil; L-Glutamine; met-L-ala-L; gly-asn-L; Ala-His; Thiamin; CELB; L-Inositol; CO2; Heme; L-Valine; Ca2+; Cl-; ocdca; L-Arginine; Spermidine; L-Isoleucine; Folate; Nicotinamide ribonucleotide; Menaquinone 7; Sulfate; PAN; L-Tryptophan.
Boundary reactions, cytosol, both ways: Biomass.